De Novo Triacylglycerol Biosynthesis TG(22:0/22:5(7Z,10Z,13Z,16Z,19Z)/20:2(11Z,14Z)) (SMP0161362)

Organism: Bos taurus
Category: Metabolite Pathway / Metabolic
Propagated by homology from SMP0036309

Description:
A triglyceride (TG, triacylglycerol, TAG, or triacylglyceride) is an ester derived from glycerol and three fatty acids. Triglycerides are the main constituents of body fat in humans and other animals, as well as vegetable fat. They are also present in the blood to enable the bidirectional transference of adipose fat and blood glucose from the liver, and are a major component of human skin oils. (Wikipedia) De novo biosynthesis of triglycerides is also known as the phosphatidic acid pathway, and it is mainly associated with the liver and adipose tissue. All membrane-localized enzymes are coloured dark green in the image. First, dihydroxyacetone phosphate (or glycerone phosphate) from glycolysis is used by the cytosolic enzyme glycerol-3-phosphate dehydrogenase [NAD(+)] to synthesize sn-glycerol 3-phosphate. Second, the mitochondrial outer membrane enzyme glycerol-3-phosphate acyltransferase esterifies an acyl-group to the sn-1 position of sn-glycerol 3-phosphate to form 1-acyl-sn-glycerol 3-phosphate (lysophosphatidic acid or LPA). The next three steps are localized to the endoplasmic reticulum membrane. The enzyme 1-acyl-sn-glycerol-3-phosphate acyltransferase converts LPA into phosphatidic acid (1,2-diacyl-sn-glycerol 3-phosphate) by esterifying an acyl-group to the sn-2 position of the glycerol backbone. Next, magnesium-dependent phosphatidate phosphatase catalyzes the conversion of phosphatidic acid into diacylglycerol. Last, the enzyme diacylglycerol O-acyltransferase synthesizes triacylglycerol from diacylglycerol and a fatty acyl-CoA.

Reactions among these elements:
1. Dihydroxyacetone phosphate + NADH => Glycerol 3-phosphate + NAD; catalysed by Glycerol-3-phosphate dehydrogenase [NAD(+)], cytoplasmic (GPD1)
2. Docosanoyl-CoA + Glycerol 3-phosphate => Coenzyme A + LysoPA(22:0/0:0); catalysed by Glycerol-3-phosphate acyltransferase (GNPAT)
3. LysoPA(22:0/0:0) + Clupanodonoyl-CoA => Coenzyme A + PA(22:0/22:5(7Z,10Z,13Z,16Z,19Z)); catalysed by 1-Acyl-sn-glycerol-3-phosphate acyltransferase (AGPAT1)
4. PA(22:0/22:5(7Z,10Z,13Z,16Z,19Z)) + Water => DG(22:0/22:5(7Z,10Z,13Z,16Z,19Z)/0:0) + Phosphate; catalysed by Phosphatidate phosphatase
5. DG(22:0/22:5(7Z,10Z,13Z,16Z,19Z)/0:0) + Eicosadienoyl-CoA => TG(22:0/22:5(7Z,10Z,13Z,16Z,19Z)/20:2(11Z,14Z)) + Coenzyme A; catalysed by Diacylglycerol O-acyltransferase

Proteins:
Glycerol-3-phosphate dehydrogenase [NAD(+)], cytoplasmic (GPD1, Q5EA88)

Metabolites:
Clupanodonoyl-CoA; Coenzyme A; DG(22:0/22:5(7Z,10Z,13Z,16Z,19Z)/0:0); Dihydroxyacetone phosphate; Docosanoyl-CoA; Eicosadienoyl-CoA; Glycerol 3-phosphate; Hydrogen Ion; LysoPA(22:0/0:0); NAD; NADH; PA(22:0/22:5(7Z,10Z,13Z,16Z,19Z)); Phosphate; TG(22:0/22:5(7Z,10Z,13Z,16Z,19Z)/20:2(11Z,14Z)); Water

References:
PMID 16305752, PMID 16276094, PMID 11860120, PMID 19393038, PMID 11827942, PMID 12077321